inosine-5'-phosphate biosynthesis II in Betaproteobacteria bacterium
Subsystem of Betaproteobacteria_bacterium (AuReMe/HoloInteract), a genome-scale metabolic model of Betaproteobacteria bacterium. It holds 5 reactions and 4 genes.

- 5-amino-1-(5-phospho-D-ribosyl)imidazole-4-carboxylate + 2 H+ <=> 5-amino-1-(5-phospho-β-D-ribosyl)imidazole + CO2 in the cytosol. 5-(carboxyamino)imidazole ribonucleotide mutase, encoded by IPN24_06360.
- IMP + H2O <=> 5-formamido-1-(5-phospho-D-ribosyl)-imidazole-4-carboxamide in the cytosol. bifunctional phosphoribosylaminoimidazolecarboxamide formyltransferase/IMP cyclohydrolase, encoded by IPN24_06705.
- an N10-formyltetrahydrofolate + 5-amino-1-(5-phospho-D-ribosyl)imidazole-4-carboxamide <=> a tetrahydrofolate + 5-formamido-1-(5-phospho-D-ribosyl)-imidazole-4-carboxamide in the cytosol. bifunctional phosphoribosylaminoimidazolecarboxamide formyltransferase/IMP cyclohydrolase, encoded by IPN24_06705.
- ATP + 5-amino-1-(5-phospho-D-ribosyl)imidazole-4-carboxylate + L-aspartate => H+ + ADP + phosphate + 5'-phosphoribosyl-4-(N-succinocarboxamide)-5-aminoimidazole in the cytosol. phosphoribosylaminoimidazolesuccinocarboxamide synthase, encoded by IPN24_18625.
- 5'-phosphoribosyl-4-(N-succinocarboxamide)-5-aminoimidazole => fumarate + 5-amino-1-(5-phospho-D-ribosyl)imidazole-4-carboxamide in the cytosol. adenylosuccinate lyase, encoded by IPN24_05925.

Genes: IPN24_05925, IPN24_06705, IPN24_06360, IPN24_18625